ROS detoxification in Enterobacter mori 800721 17
Subsystem of AGORA2 Enterobacter mori 800721 17, a genome-scale metabolic model of Enterobacter mori 800721 17, version 2.01. It holds 3 reactions and 7 genes.

reaction | equation | compartment | EC | gene rule | PMID
SPODM: Superoxide Dismutase | 2 H+ + 2 superoxide → Hydrogen peroxide + O2 | cytosol | 1.15.1.1 | CA284_RS13360 or CA284_RS16395 or CA284_RS18725 | -
THIORDXi: hydrogen peroxide reductase (thioredoxin) | Hydrogen peroxide + Reduced thioredoxin → 2 H2O + Oxidized thioredoxin | cytosol | 1.11.1.7 | CA284_RS04690 | -
r0010: Hydrogen-Peroxide:Hydrogen-Peroxide Oxidoreductase Ec:1.11.1.6 | 2 Hydrogen peroxide → 2 H2O + O2 | cytosol | 1.11.1.6 | CA284_RS08865 or CA284_RS13205 or CA284_RS11510 | -

Genes: CA284_RS13360, CA284_RS16395, CA284_RS18725, CA284_RS04690, CA284_RS08865, CA284_RS13205, CA284_RS11510